One subsystem of Phenylobacterium-zucineum (paromita98/RECONSTRUCTION-OF-GENOME-SCALE-METABOLIC-MODEL), a genome-scale metabolic model of Phenylobacterium zucineum: 5 reactions.

1. lactoyl-CoA:propanoate CoA-transferase, EC 2.8.3.1
   Propionate + Lactoyl-CoA <=> H+ + L-Lactate + Propionyl-CoA  (cytosol)

2. Acetyl-CoA:propanoate CoA-transferase, EC 2.8.3.1
   Acetyl-CoA + Propionate <=> Acetate + Propionyl-CoA  (cytosol)

3. rxn03798, EC 2.8.3.1
   Acetate + Lactoyl-CoA <=> H+ + L-Lactate + Acetyl-CoA  (cytosol)

4. Propane-1,2-diol:NAD+ 1-oxidoreductase, EC 1.1.1.21, 1.1.1.139
   NADP + 1,2-Propanediol <=> H+ + NADPH + Lactaldehyde  (cytosol)

5. Propane-1,2-diol:NAD+ 1-oxidoreductase, EC 1.1.1.21, 1.1.1.139
   NADP + (2S)-propane-1,2-diol <=> H+ + NADPH + L-Lactaldehyde  (cytosol)

Subsystem: 1,2-propanediol biosynthesis from lactate (engineered)